One subsystem of Fischerella-sp-NIES-3754 (paromita98/RECONSTRUCTION-OF-GENOME-SCALE-METABOLIC-MODEL), a genome-scale metabolic model of an organism or community that the file does not name: 27 reactions and 9 genes.

1. D-Fructose-1,6-bisphosphate 1-phosphohydrolase, EC 3.1.3.11
   H2O + D-fructose-1,6-bisphosphate → Phosphate + D-fructose-6-phosphate  (cytosol)
   Genes: NZ_AP017305_1_1195966_1194950 or NZ_AP017305_1_263090_264124

2. D-Fructose 6-phosphate:D-glyceraldehyde-3-phosphate glycolaldehyde transferase, EC 2.2.1.1
   D-fructose-6-phosphate + Glyceraldehyde3-phosphate ⇌ D-Xylulose5-phosphate + D-Erythrose4-phosphate  (cytosol)
   Genes: NZ_AP017305_1_523197_525191

3. D-Ribulose-5-phosphate 3-epimerase, EC 5.1.3.1
   D-Ribulose5-phosphate ⇌ D-Xylulose5-phosphate  (cytosol)
   Genes: NZ_AP017305_1_4680844_4680158

4. Sedoheptulose-7-phosphate:D-glyceraldehyde-3-phosphate glycolaldehyde transferase, EC 2.2.1.1
   Glyceraldehyde3-phosphate + Sedoheptulose7-phosphate ⇌ ribose-5-phosphate + D-Xylulose5-phosphate  (cytosol)
   Genes: NZ_AP017305_1_523197_525191

5. D-ribose-5-phosphate aldose-ketose-isomerase, EC 5.3.1.6
   ribose-5-phosphate ⇌ D-Ribulose5-phosphate  (cytosol)

6. ATP:D-ribulose-5-phosphate 1-phosphotransferase, EC 2.7.1.19
   ATP + D-Ribulose5-phosphate → H+ + D-Ribulose 1,5-bisphosphate + ADP  (cytosol)
   Genes: NZ_AP017305_1_5219201_5220202

7. 3-phospho-D-glycerate carboxy-lyase (dimerizing; D-ribulose-1,5-bisphosphate-forming), EC 4.1.1.39
   H2O + CO2 + D-Ribulose 1,5-bisphosphate → 2 H+ + 2 3-Phosphoglycerate  (cytosol)
   Genes: NZ_AP017305_1_4758621_4760027

8. ATP:3-phospho-D-glycerate 1-phosphotransferase, EC 2.7.2.3
   3-Phosphoglycerate + ATP ⇌ ADP + 1,3-Bisphospho-D-glycerate  (cytosol)
   Genes: NZ_AP017305_1_3258890_3260086

9. D-Glyceraldehyde-3-phosphate:NADP+ oxidoreductase(phosphorylating), EC 1.2.1.13
   H+ + NADPH + 1,3-Bisphospho-D-glycerate → Phosphate + NADP + Glyceraldehyde3-phosphate  (cytosol)

10. D-glyceraldehyde-3-phosphate aldose-ketose-isomerase, EC 5.3.1.1
   Glyceraldehyde3-phosphate ⇌ Glycerone-phosphate  (cytosol)
   Genes: NZ_AP017305_1_2296793_2297515

11. D-fructose-1,6-bisphosphate D-glyceraldehyde-3-phosphate-lyase (glycerone-phosphate-forming), EC 4.1.2.13, 4.1.2.7
   D-fructose-1,6-bisphosphate ⇌ Glycerone-phosphate + Glyceraldehyde3-phosphate  (cytosol)
   Genes: NZ_AP017305_1_3474520_3475569

12. Sedoheptulose 1,7-bisphosphate D-glyceraldehyde-3-phosphate-lyase, EC 4.1.2.13, 4.1.2.7
   Sedoheptulose 1,7-bisphosphate ⇌ Glycerone-phosphate + D-Erythrose4-phosphate  (cytosol)
   Genes: NZ_AP017305_1_3474520_3475569

13. D-Fructose 1-phosphate D-glyceraldehyde-3-phosphate-lyase, EC 4.1.2.13, 4.1.2.7
   D-fructose-1-phosphate ⇌ Glycerone-phosphate + D-Glyceraldehyde  (cytosol)
   Genes: NZ_AP017305_1_3474520_3475569

14. beta-D-fructose-1,6-bisphosphate D-glyceraldehyde-3-phosphate-lyase (glycerone-phosphate-forming), EC 4.1.2.13, 4.1.2.7
   1,6-di-O-phosphonato-beta-D-fructofuranose ⇌ Glycerone-phosphate + Glyceraldehyde3-phosphate  (cytosol)
   Genes: NZ_AP017305_1_3474520_3475569

15. D-xylulose-5-phosphate:thiamin diphosphate glycolaldehydetransferase, EC 2.2.1.1
   TPP + D-Xylulose5-phosphate ⇌ Glyceraldehyde3-phosphate + 2-(1,2-Dihydroxyethyl)-TPP  (cytosol)
   Genes: NZ_AP017305_1_523197_525191

16. Sedoheptulose-7-phosphate:D-glyceraldehyde-3-phosphate glycolaldehyde transferase, EC 2.2.1.1
   Glyceraldehyde3-phosphate + Sedoheptulose7-phosphate ⇌ D-Xylulose5-phosphate + alpha-D-Ribose 5-phosphate  (cytosol)
   Genes: NZ_AP017305_1_523197_525191

17. beta-D-Fructose 6-phosphate:D-glyceraldehyde-3-phosphate glycolaldehyde transferase, EC 2.2.1.1
   Glyceraldehyde3-phosphate + 6-O-phosphonato-beta-D-fructofuranose ⇌ D-Xylulose5-phosphate + D-Erythrose4-phosphate  (cytosol)
   Genes: NZ_AP017305_1_523197_525191

18. D-ribose-5-phosphate aldose-ketose-isomerase, EC 5.3.1.6
   alpha-D-Ribose 5-phosphate ⇌ D-Ribulose5-phosphate  (cytosol)

19. sedoheptulose-7-phosphate:D-glyceraldehyde-3-phosphate glycolaldehydetransferase, EC 2.2.1.1
   Aminofructose 6-phosphate + alpha-D-Ribose 5-phosphate ⇌ Sedoheptulose7-phosphate + Iminoerythrose 4-phosphate  (cytosol)
   Genes: NZ_AP017305_1_523197_525191

20. sedoheptulose-7-phosphate:D-glyceraldehyde-3-phosphate glycolaldehydetransferase, EC 2.2.1.1
   ribose-5-phosphate + Aminofructose 6-phosphate ⇌ Sedoheptulose7-phosphate + Iminoerythrose 4-phosphate  (cytosol)
   Genes: NZ_AP017305_1_523197_525191

21. D-Sedoheptulose-7-phosphate:thiamin diphosphate glycolaldehydetransferase, EC 2.2.1.1
   TPP + Sedoheptulose7-phosphate ⇌ ribose-5-phosphate + 2-(1,2-Dihydroxyethyl)-TPP  (cytosol)
   Genes: NZ_AP017305_1_523197_525191

22. D-Sedoheptulose-7-phosphate:thiamin diphosphate glycolaldehydetransferase, EC 2.2.1.1
   TPP + Sedoheptulose7-phosphate ⇌ 2-(1,2-Dihydroxyethyl)-TPP + alpha-D-Ribose 5-phosphate  (cytosol)
   Genes: NZ_AP017305_1_523197_525191

23. D-Ribulose 1,5-bisphosphate oxygenase, EC 4.1.1.39
   O2 + D-Ribulose 1,5-bisphosphate → 2 H+ + 3-Phosphoglycerate + 2-Phosphoglycolate  (cytosol)
   Genes: NZ_AP017305_1_4758621_4760027

24. Sedoheptulose 1,7-bisphosphate 1-phosphohydrolase, EC 3.1.3.37
   H2O + Sedoheptulose 1,7-bisphosphate → Phosphate + Sedoheptulose7-phosphate  (cytosol)
   Genes: NZ_AP017305_1_263090_264124

25. beta-D-Fructose 1,6-bisphosphate 1-phosphohydrolase, EC 3.1.3.11
   H2O + 1,6-di-O-phosphonato-beta-D-fructofuranose → Phosphate + 6-O-phosphonato-beta-D-fructofuranose  (cytosol)
   Genes: NZ_AP017305_1_1195966_1194950 or NZ_AP017305_1_263090_264124

26. Fructose-bisphosphatase, EC 3.1.3.11
   H2O + 1,6-di-O-phosphonato-beta-D-fructofuranose → Phosphate + D-fructose-6-phosphate  (cytosol)
   Genes: NZ_AP017305_1_1195966_1194950 or NZ_AP017305_1_263090_264124

27. Ribulose Phosphate 3 Epimerase, EC 5.1.3.1
   L-ribulose-5-phosphate ⇌ L-Xylulose 5-phosphate  (cytosol)
   Genes: NZ_AP017305_1_4680844_4680158

Genes: NZ_AP017305_1_4758621_4760027, NZ_AP017305_1_1195966_1194950, NZ_AP017305_1_263090_264124, NZ_AP017305_1_2296793_2297515, NZ_AP017305_1_523197_525191, NZ_AP017305_1_3474520_3475569, NZ_AP017305_1_3258890_3260086, NZ_AP017305_1_5219201_5220202, NZ_AP017305_1_4680844_4680158

Subsystem: Calvin-Benson-Bassham cycle